One subsystem of BiGG (Jingyi-Cai/OptME), a genome-scale metabolic model of an organism or community that the file does not name: 12 reactions.
The model file names no subsystems; reactions are grouped by the subsystem or pathway that their identifiers have in BiGG, VMH, KEGG or MetaCyc, so a group may be only a fragment of its pathway.

reaction | equation | compartment | EC | gene rule | PMID
D Amino acid dehydrogenase  val D | FAD + H2O + D Valine -> 3-Methyl-2-oxobutanoate + FADH2 + Ammonium | cytosol | - | - | -
D Amino acid dehydrogenase  leu D | FAD + H2O + D Leucine -> 4-Methyl-2-oxopentanoate + FADH2 + Ammonium | cytosol | - | - | -
D Amino acid dehydrogenase  orn D | FAD + H2O + D-Ornithine -> 5-Amino-2-oxopentanoate + FADH2 + Ammonium | cytosol | - | - | -
D Amino acid dehydrogenase  pro D | FAD + D-Proline -> 1-Pyrroline-2-carboxylate + FADH2 + H+ | cytosol | - | - | -
Delta1 piperideine 2 carboxylate reductase | 1-Pyrroline-2-carboxylate + 2 H+ + NADPH -> NADP+ + L-Proline | cytosol | - | - | -
D Amino acid dehydrogenase  ser D | FAD + H2O + D-Serine -> FADH2 + Hydroxypyruvate + Ammonium | cytosol | - | - | -
Asparagine racemase | L-Asparagine <-> D Asparagine | cytosol | - | - | -
D Amino acid dehydrogenase  tyr D | FAD + H2O + D Tyrosine -> 3-(4-Hydroxyphenyl)pyruvate + FADH2 + Ammonium | cytosol | - | - | -
D Amino acid dehydrogenase  arg D | D-Arginine + FAD + H2O -> 2-Oxoarginine + FADH2 + Ammonium | cytosol | - | - | -
Cysteine racemase | L-Cysteine <-> D-Cysteine | cytosol | - | - | -
Methionine racemase | L-Methionine <-> D-Methionine | cytosol | - | - | -
D Amino acid dehydrogenase  D met | FAD + H2O + D-Methionine -> 2-keto-4-methylthiobutyrate + FADH2 + Ammonium | cytosol | - | - | -

Subsystem: Alternate Carbon and Nitrogen source, D Amino acids Metabolism